Lactobacillus plantarum strain SNU.Lp177 (Tjmoutinho/Lactobacillus): Streptomycin biosynthesis
Organism: Lactiplantibacillus plantarum
4 reactions and 5 genes.
The model file names no subsystems; reactions are grouped by the subsystem or pathway that their identifiers have in BiGG, VMH, KEGG or MetaCyc, so a group may be only a fragment of its pathway.

1. dTDPglucose 4,6-hydro-lyase (rxn01997_c), EC 4.2.1.46
   dTDPglucose → H2O + dTDP-4-oxo-6-deoxy-D-glucose  (cytosol)
   Genes: 1590_._151_._peg_._310

2. 1D-myo-Inositol 3-phosphate phosphohydrolase (rxn00883_c), EC 3.1.3.25
   H2O + Inositol 3-phosphate → Phosphate + L-Inositol  (cytosol)
   Genes: 1590_._151_._peg_._554

3. ATP:streptomycin 6-phosphotransferase (rxn01593_c), EC 2.7.1.72
   ATP + Streptomycin ⇌ ADP + Streptomycin 6-phosphate  (cytosol)
   Genes: 1590_._151_._peg_._1735 or 1590_._151_._peg_._758

4. ATP:D-glucose 6-phosphotransferase (rxn00216_c), EC 2.7.1.1, 2.7.1.2
   ATP + D-Glucose ⇌ ADP + H+ + D-glucose-6-phosphate  (cytosol)
   Genes: 1590_._151_._peg_._2039